One subsystem of R_gnavus (DriesClose/Validation-PaRMMoSaHN), a genome-scale metabolic model of an organism or community that the file does not name: 10 reactions and 7 genes.

reaction | equation | compartment | EC | gene rule | PMID
D-Glycerate:NAD+ 2-oxidoreductase | NAD + Glycerate <=> H+ + NADH + Hydroxypyruvate | cytosol | 1.1.1.26 | BPNJPA_06635 or BPNJPA_10675 | -
D-Glycerate:NADP+ 2-oxidoreductase | NADP + Glycerate <=> H+ + NADPH + Hydroxypyruvate | cytosol | 1.1.1.81 | BPNJPA_06635 | -
2,3-bisphospho-D-glycerate 2-phosphohydrolase | H2O + DPG => Phosphate + 2 H+ + 3-Phosphoglycerate | cytosol | 5.4.2.11, 3.1.3.13 | - | -
2-Phospho-D-glycerate 2,3-phosphomutase | 2-Phospho-D-glycerate <=> 3-Phosphoglycerate | cytosol | 5.4.2.12 | BPNJPA_06155 | -
3-Phospho-D-erythronate hydro-lyase | 3-Phospho-D-erythronate <=> H2O + Phosphoenol-4-deoxy-3-tetrulosonate | cytosol | 4.2.1.11 | BPNJPA_06610 or BPNJPA_13120 | -
ATP:(R)-glycerate 2-phosphotransferase | ATP + Glycerate => H+ + ADP + 2-Phospho-D-glycerate | cytosol | 2.7.1.165 | BPNJPA_07900 | -
2-phospho-D-glycerate hydro-lyase (phosphoenolpyruvate-forming) | 2-Phospho-D-glycerate <=> H2O + Phosphoenolpyruvate | cytosol | 4.2.1.11 | BPNJPA_06610 or BPNJPA_13120 | -
phosphate:oxaloacetate carboxy-lyase (adding phosphate;phosphoenolpyruvate-forming) | H2O + CO2 + Phosphoenolpyruvate => Phosphate + H+ + Oxaloacetate | cytosol | 4.1.1.31 | - | -
5,10-Methylenetetrahydrofolate:glycine hydroxymethyltransferase | H2O + Glycine + 5-10-Methylenetetrahydrofolate <=> L-Serine + Tetrahydrofolate | cytosol | 2.1.2.1 | BPNJPA_09580 | -
5,10-methylenetetrahydromethanopterin:glycine hydroxymethyltransferase | L-Serine + H4MPT => H2O + Glycine + 5,10-Methylenetetrahydromethanopterin | cytosol | 2.1.2.1 | BPNJPA_09580 | - Closed in the default model.

Genes: BPNJPA_06610, BPNJPA_13120, BPNJPA_09580, BPNJPA_06635, BPNJPA_10675, BPNJPA_06155, BPNJPA_07900

Subsystem: formaldehyde assimilation I (serine pathway)